One subsystem of BiGGr 562_46743, a genome-scale metabolic model of Escherichia coli (genome 562.46743): 132 reactions and 101 genes.
The model file names no subsystems; reactions are grouped by the subsystem or pathway that their identifiers have in BiGG, VMH, KEGG or MetaCyc, so a group may be only a fragment of its pathway.

1. N-acetylmuramate transport via diffusion (extracellular to periplasm)
   N-Acetylmuramate [extracellular space] => N-Acetylmuramate [periplasm]
   Genes: CICGLJBL_04407 or CICGLJBL_03653 or CICGLJBL_02877 or CICGLJBL_01610

2. N-acetylmuramate transport via PEP:Pyr PTS (periplasm)
   N-Acetylmuramate [periplasm] + phosphonatoenolpyruvate [cytosol] => N-acetyl-beta-muramate 6-phosphate [cytosol] + pyruvate [cytosol]
   Genes: CICGLJBL_01415 and CICGLJBL_01416 and CICGLJBL_01417 and CICGLJBL_01404

3. Nitrate reductase (Ubiquinol-8)
   nitrate [periplasm] + ubiquinol-8 [cytosol] => H2O [periplasm] + nitrite [periplasm] + ubiquinone-8 [cytosol]
   Genes: CICGLJBL_01621 and CICGLJBL_01624 and CICGLJBL_01622 and CICGLJBL_01620 and CICGLJBL_01623

4. Nitrite Reductase (Menaquinole-8, periplasm)
   2 hydron [periplasm] + 3 menaquinol-8 [cytosol] + nitrite [periplasm] => 2 H2O [periplasm] + 3 menaquinone-8 [cytosol] + ammonium [periplasm]
   Genes: CICGLJBL_04991 and CICGLJBL_04990 and CICGLJBL_04989 and CICGLJBL_04988

5. DsbA protein reoxidation reaction (anaerobic)
   Periplasmic protein disulfide isomerase I (reduced) [periplasm] + menaquinone-8 [cytosol] => Periplasmic protein disulfide isomerase I (oxidized) [periplasm] + menaquinol-8 [cytosol]
   Genes: CICGLJBL_03021 and CICGLJBL_05224

6. Nitrate reductase (Menaquinol-8) (periplasm)
   2 hydron [cytosol] + menaquinol-8 [cytosol] + nitrate [cytosol] => H2O [cytosol] + 2 hydron [periplasm] + menaquinone-8 [cytosol] + nitrite [cytosol]
   Genes: (CICGLJBL_02801 and CICGLJBL_02800 and CICGLJBL_02802 and CICGLJBL_02803) or (CICGLJBL_02972 and CICGLJBL_02969 and CICGLJBL_02970 and CICGLJBL_02971)

7. Coprogen transport via ton system (extracellular)
   Coprogen [extracellular space] + hydron [periplasm] => Coprogen [periplasm] + hydron [cytosol]
   Genes: CICGLJBL_03209 and CICGLJBL_02946 and CICGLJBL_00805 and CICGLJBL_00804

8. Coprogen transport via ABC system (periplasm)
   ATP(4-) [cytosol] + Coprogen [periplasm] + H2O [cytosol] => ADP(3-) [cytosol] + Coprogen [cytosol] + hydron [cytosol] + phosphate [cytosol]
   Genes: CICGLJBL_04525 and CICGLJBL_04523 and CICGLJBL_04524

9. Nitrate reductase (Ubiquinol-8) (periplasm)
   2 hydron [cytosol] + nitrate [cytosol] + ubiquinol-8 [cytosol] => H2O [cytosol] + 2 hydron [periplasm] + nitrite [cytosol] + ubiquinone-8 [cytosol]
   Genes: (CICGLJBL_02801 and CICGLJBL_02800 and CICGLJBL_02802 and CICGLJBL_02803) or (CICGLJBL_02972 and CICGLJBL_02969 and CICGLJBL_02970 and CICGLJBL_02971)

10. Fe-enterobactin transport via ton system (extracellular)
   Fe-enterobactin [extracellular space] + hydron [periplasm] => Fe-enterobactin [periplasm] + hydron [cytosol]
   Genes: CICGLJBL_04055 and CICGLJBL_02946 and CICGLJBL_00805 and CICGLJBL_00804

11. Fe-enterobactin transport via ABC system (periplasm)
   ATP(4-) [cytosol] + Fe-enterobactin [periplasm] + H2O [cytosol] => ADP(3-) [cytosol] + Fe-enterobactin [cytosol] + hydron [cytosol] + phosphate [cytosol]
   Genes: CICGLJBL_04049 and CICGLJBL_04046 and CICGLJBL_04048 and CICGLJBL_04050

12. thymidine transport in via proton symport (periplasm)
   hydron [periplasm] + thymidine [periplasm] <=> hydron [cytosol] + thymidine [cytosol]
   Genes: GAP

13. adenosine transport in via proton symport (periplasm)
   adenosine [periplasm] + hydron [periplasm] <=> adenosine [cytosol] + hydron [cytosol]
   Genes: GAP

14. cytidine transport in via proton symport (periplasm)
   cytidine [periplasm] + hydron [periplasm] <=> cytidine [cytosol] + hydron [cytosol]
   Genes: GAP

15. Ferroxamine (minus Fe3) secretion (to extracellular)
   Ferroxamine minus Fe(3) [periplasm] + hydron [periplasm] => Ferroxamine minus Fe(3) [extracellular space] + hydron [cytosol]

16. Fe(III)hydroxamate unloaded secretion (extracellular)
   Fe(III)hydoxamate, unloaded [periplasm] + hydron [periplasm] => Fe(III)hydoxamate, unloaded [extracellular space] + hydron [cytosol]

17. Ferroxamine (minus Fe3) secretion (to periplasm)
   Ferroxamine minus Fe(3) [cytosol] + hydron [periplasm] => Ferroxamine minus Fe(3) [periplasm] + hydron [cytosol]

18. Ferrichrome (minus Fe) secretion (to periplasm)
   Ferrichrome minus Fe(III) [cytosol] + hydron [periplasm] => Ferrichrome minus Fe(III) [periplasm] + hydron [cytosol]

19. Ferrichrome (minus Fe) secretion (to extracellular)
   Ferrichrome minus Fe(III) [periplasm] + hydron [periplasm] => Ferrichrome minus Fe(III) [extracellular space] + hydron [cytosol]

20. Nitrite Reductase (Ubiquinole-8, periplasm)
   2 hydron [periplasm] + nitrite [periplasm] + 3 ubiquinol-8 [cytosol] => 2 H2O [periplasm] + ammonium [periplasm] + 3 ubiquinone-8 [cytosol]
   Genes: CICGLJBL_04991 and CICGLJBL_04990 and CICGLJBL_04989 and CICGLJBL_04988

21. GlcNAc-anhMurNAc tripeptide transport in via proton symport (periplasm)
   N-Acetyl-D-glucosamine(anhydrous)N-Acetylmuramyl-tripeptide [periplasm] + hydron [periplasm] => N-Acetyl-D-glucosamine(anhydrous)N-Acetylmuramyl-tripeptide [cytosol] + hydron [cytosol]
   Genes: CICGLJBL_04191

22. GlcNAc-anhMurNAc tetrapeptide transport in via proton symport (periplasm)
   N-Acetyl-D-glucosamine(anhydrous)N-Acetylmuramyl-tetrapeptide [periplasm] + hydron [periplasm] => N-Acetyl-D-glucosamine(anhydrous)N-Acetylmuramyl-tetrapeptide [cytosol] + hydron [cytosol]
   Genes: CICGLJBL_04191

23. GlcNAc-anhMurNAc transport in via proton symport (periplasm)
   N-Acetyl-D-glucosamine(anhydrous)N-Acetylmuramic acid [periplasm] + hydron [periplasm] => N-Acetyl-D-glucosamine(anhydrous)N-Acetylmuramic acid [cytosol] + hydron [cytosol]
   Genes: CICGLJBL_04191

24. Coprogen unloaded secretion
   Coprogen unloaded (no Fe(III)) [cytosol] + hydron [periplasm] => Coprogen unloaded (no Fe(III)) [periplasm] + hydron [cytosol]

25. Coprogen unloaded secretion (extracellular)
   Coprogen unloaded (no Fe(III)) [periplasm] + hydron [periplasm] => Coprogen unloaded (no Fe(III)) [extracellular space] + hydron [cytosol]

26. Ferrichrome transport via ton system (extracellular)
   Ferrichrome [extracellular space] + hydron [periplasm] => Ferrichrome [periplasm] + hydron [cytosol]
   Genes: CICGLJBL_02946 and CICGLJBL_00805 and CICGLJBL_00804 and CICGLJBL_04526

27. Ferrichrome transport via ABC system (periplasm)
   ATP(4-) [cytosol] + Ferrichrome [periplasm] + H2O [cytosol] => ADP(3-) [cytosol] + Ferrichrome [cytosol] + hydron [cytosol] + phosphate [cytosol]
   Genes: CICGLJBL_04523 and CICGLJBL_04524 and CICGLJBL_04525

28. Aerobactin transport via ton system (extracellular)
   Aerobactin [extracellular space] + hydron [periplasm] => Aerobactin [periplasm] + hydron [cytosol]

29. Aerobactin transport via ABC system (periplasm)
   Aerobactin [periplasm] + ATP(4-) [cytosol] + H2O [cytosol] => ADP(3-) [cytosol] + Aerobactin [cytosol] + hydron [cytosol] + phosphate [cytosol]
   Genes: CICGLJBL_04525 and CICGLJBL_04523 and CICGLJBL_04524

30. Fe(III)hydroxamine transport via ton system (extracellular)
   Fe(III)hydroxamate [extracellular space] + hydron [periplasm] => Fe(III)hydroxamate [periplasm] + hydron [cytosol]
   Genes: CICGLJBL_02946 and CICGLJBL_00805 and CICGLJBL_00804 and CICGLJBL_04526

31. Ferric-dicitrate transport via ABC system (periplasm)
   ATP(4-) [cytosol] + Fe(III)hydroxamate [periplasm] + H2O [cytosol] => ADP(3-) [cytosol] + Fe(III)hydroxamate [cytosol] + hydron [cytosol] + phosphate [cytosol]
   Genes: CICGLJBL_04525 and CICGLJBL_04524 and CICGLJBL_04523

32. Fe(III)hydroxamate unloaded secretion
   Fe(III)hydoxamate, unloaded [cytosol] + hydron [periplasm] => Fe(III)hydoxamate, unloaded [periplasm] + hydron [cytosol]

33. Ferric 2,3-dihydroxybenzoylserine transport via ton system (extracellular)
   Ferric 2,3-dihydroxybenzoylserine [extracellular space] + hydron [periplasm] => Ferric 2,3-dihydroxybenzoylserine [periplasm] + hydron [cytosol]
   Genes: (CICGLJBL_02946 and CICGLJBL_00805 and CICGLJBL_00804 and CICGLJBL_03785) or (CICGLJBL_02946 and CICGLJBL_00805 and CICGLJBL_00804 and CICGLJBL_01670)

34. Ferroxamine transport via ton system (extracellular)
   Generic ferrioxamine-Fe-III [extracellular space] + hydron [periplasm] => Generic ferrioxamine-Fe-III [periplasm] + hydron [cytosol]
   Genes: CICGLJBL_04526 and CICGLJBL_02946 and CICGLJBL_00805 and CICGLJBL_00804

35. Ferroxamine transport via ABC system (periplasm)
   ATP(4-) [cytosol] + Generic ferrioxamine-Fe-III [periplasm] + H2O [cytosol] => ADP(3-) [cytosol] + Generic ferrioxamine-Fe-III [cytosol] + hydron [cytosol] + phosphate [cytosol]
   Genes: CICGLJBL_04524 and CICGLJBL_04523 and CICGLJBL_04525

36. 2,3-diaminopropionate transport in via proton symport
   2,3-diaminopropionate [periplasm] + hydron [periplasm] => 2,3-diaminopropionate [cytosol] + hydron [cytosol]

37. Fusidic acid transport via TolC system
   Fusidic acid [periplasm] + hydron [periplasm] => Fusidic acid [extracellular space] + hydron [cytosol]
   Genes: (CICGLJBL_04162 and CICGLJBL_00773 and CICGLJBL_04163) or (CICGLJBL_04162 and CICGLJBL_00773 and CICGLJBL_01372)

38. Fusidic acid transport via diffusion (extracellular to periplasm)
   Fusidic acid [extracellular space] <=> Fusidic acid [periplasm]
   Genes: CICGLJBL_01610 or CICGLJBL_03653 or CICGLJBL_02877 or CICGLJBL_04407

39. Indole transport via proton symport, irreversible (periplasm)
   hydron [periplasm] + 3H-indole [periplasm] => hydron [cytosol] + 3H-indole [cytosol]
   Genes: CICGLJBL_00652

40. 1-O-methyl-Beta-D-glucuronate transport via proton symport (periplasm)
   hydron [periplasm] + 1-O-methyl-Beta-D-glucuronate [periplasm] => hydron [cytosol] + 1-O-methyl-Beta-D-glucuronate [cytosol]
   Genes: CICGLJBL_02390

41. Ferric-dicitrate transport via ton system (extracellular)
   Fe(III)dicitrate [extracellular space] + hydron [periplasm] => Fe(III)dicitrate [periplasm] + hydron [cytosol]
   Genes: GAP

42. Iron transport from ferric-dicitrate via ABC system (periplasm)
   ATP(4-) [cytosol] + Fe(III)dicitrate [periplasm] + H2O [cytosol] => ADP(3-) [cytosol] + 2 citrate(3-) [cytosol] + iron(3+) [cytosol] + hydron [cytosol] + phosphate [cytosol]
   Genes: GAP

43. Nitrate reductase (Menaquinol-8) (periplasm)
   menaquinol-8 [cytosol] + nitrate [periplasm] => H2O [periplasm] + menaquinone-8 [cytosol] + nitrite [periplasm]
   Genes: CICGLJBL_01620 and CICGLJBL_01623 and CICGLJBL_01624

44. L-ascorbate transport via PEP:Pyr PTS (periplasm)
   L-ascorbic acid [periplasm] + phosphonatoenolpyruvate [cytosol] => L-ascorbate-6-phosphate [cytosol] + pyruvate [cytosol]
   Genes: CICGLJBL_04862 and CICGLJBL_04864 and CICGLJBL_01417 and CICGLJBL_01416 and CICGLJBL_04863

45. Maltotriose transport via diffusion (extracellular to periplasm) irreversible
   Maltotriose [extracellular space] => Maltotriose [periplasm]
   Genes: CICGLJBL_05025

46. Maltotriose transport via ABC system (periplasm)
   ATP(4-) [cytosol] + H2O [cytosol] + Maltotriose [periplasm] => ADP(3-) [cytosol] + hydron [cytosol] + Maltotriose [cytosol] + phosphate [cytosol]
   Genes: CICGLJBL_05028 and CICGLJBL_05026 and CICGLJBL_05029 and CICGLJBL_05030

47. MaltotetraoseMaltotriose transport via diffusion (extracellular to periplasm) irreversible
   Maltotetraose [extracellular space] => Maltotetraose [periplasm]
   Genes: CICGLJBL_05025

48. Maltotetraose transport via ABC system (periplasm)
   ATP(4-) [cytosol] + H2O [cytosol] + Maltotetraose [periplasm] => ADP(3-) [cytosol] + hydron [cytosol] + Maltotetraose [cytosol] + phosphate [cytosol]
   Genes: CICGLJBL_05029 and CICGLJBL_05030 and CICGLJBL_05028 and CICGLJBL_05026

49. MaltopentaoseMaltotriose transport via diffusion (extracellular to periplasm) irreversible
   Maltopentaose [extracellular space] => Maltopentaose [periplasm]
   Genes: CICGLJBL_05025

50. Maltopentaose transport via ABC system (periplasm)
   ATP(4-) [cytosol] + H2O [cytosol] + Maltopentaose [periplasm] => ADP(3-) [cytosol] + hydron [cytosol] + Maltopentaose [cytosol] + phosphate [cytosol]
   Genes: CICGLJBL_05026 and CICGLJBL_05030 and CICGLJBL_05029 and CICGLJBL_05028

51. Thiosulfate transport via diffusion (extracellular to periplasm)
   Thiosulfate [extracellular space] <=> Thiosulfate [periplasm]
   Genes: CICGLJBL_04407 or CICGLJBL_03653 or CICGLJBL_02877 or CICGLJBL_01610

52. Thiosulfate transport via ABC system (periplasm)
   ATP(4-) [cytosol] + H2O [cytosol] + Thiosulfate [periplasm] => ADP(3-) [cytosol] + hydron [cytosol] + phosphate [cytosol] + Thiosulfate [cytosol]
   Genes: (CICGLJBL_01410 and CICGLJBL_01411 and CICGLJBL_01409 and CICGLJBL_05160) or (CICGLJBL_01411 and CICGLJBL_01408 and CICGLJBL_01409 and CICGLJBL_01410)

53. Lipid (cold) A transport via ABC system (periplasm)
   ATP(4-) [cytosol] + H2O [cytosol] + Cold adapted KDO(2)-lipid (A) [cytosol] => ADP(3-) [cytosol] + hydron [cytosol] + Cold adapted KDO(2)-lipid (A) [periplasm] + phosphate [cytosol]
   Genes: CICGLJBL_03668

54. Cold lipid A transport via ABC system (periplasm to extracellular)
   ATP(4-) [cytosol] + H2O [cytosol] + Cold adapted KDO(2)-lipid (A) [periplasm] => ADP(3-) [cytosol] + hydron [cytosol] + Cold adapted KDO(2)-lipid (A) [extracellular space] + phosphate [cytosol]
   Genes: CICGLJBL_04799 and CICGLJBL_04800 and CICGLJBL_00614 and CICGLJBL_00612 and CICGLJBL_00613 and CICGLJBL_04618 and CICGLJBL_03997

55. D-methionine transport via diffusion (extracellular to periplasm)
   D-Methionine [extracellular space] <=> D-Methionine [periplasm]
   Genes: CICGLJBL_04407 or CICGLJBL_03653 or CICGLJBL_02877 or CICGLJBL_01610

56. D-methionine transport via ABC system (periplasm)
   ATP(4-) [cytosol] + H2O [cytosol] + D-Methionine [periplasm] => ADP(3-) [cytosol] + hydron [cytosol] + D-Methionine [cytosol] + phosphate [cytosol]
   Genes: CICGLJBL_04478 and CICGLJBL_04477 and CICGLJBL_04479

57. 1,4-alpha-D-glucan transport via diffusion (extracellular to periplasm) irreversible
   1,4-alpha-D-glucan [extracellular space] => 1,4-alpha-D-glucan [periplasm]
   Genes: CICGLJBL_05025

58. 1,4-alpha-D-glucan transport via ABC system (periplasm)
   1,4-alpha-D-glucan [periplasm] + ATP(4-) [cytosol] + H2O [cytosol] => 1,4-alpha-D-glucan [cytosol] + ADP(3-) [cytosol] + hydron [cytosol] + phosphate [cytosol]
   Genes: CICGLJBL_05030 and CICGLJBL_05028 and CICGLJBL_05026 and CICGLJBL_05029

59. LalaDgluMdapDala (pentapeptide) transport via diffusion (extracellular to periplasm)
   L-alanine-D-glutamate-meso-2,6-diaminoheptanedioate-D-alanine [extracellular space] <=> L-alanine-D-glutamate-meso-2,6-diaminoheptanedioate-D-alanine [periplasm]
   Genes: CICGLJBL_04407 or CICGLJBL_03653 or CICGLJBL_02877 or CICGLJBL_01610

60. Tetrapeptide (LalaDgluMdapDala) transport via ABC system (periplasm)
   L-alanine-D-glutamate-meso-2,6-diaminoheptanedioate-D-alanine [periplasm] + ATP(4-) [cytosol] + H2O [cytosol] => L-alanine-D-glutamate-meso-2,6-diaminoheptanedioate-D-alanine [cytosol] + ADP(3-) [cytosol] + hydron [cytosol] + phosphate [cytosol]
   Genes: (CICGLJBL_02955 and CICGLJBL_02951 and CICGLJBL_02954 and CICGLJBL_02953 and CICGLJBL_02952) or (CICGLJBL_01647 and CICGLJBL_01644 and CICGLJBL_01646 and CICGLJBL_01645)

61. LalaDgluMdap (tripeptide) transport via diffusion (extracellular to periplasm)
   L-alanine-D-glutamate-meso-2,6-diaminoheptanedioate [extracellular space] <=> L-alanine-D-glutamate-meso-2,6-diaminoheptanedioate [periplasm]
   Genes: CICGLJBL_04407 or CICGLJBL_03653 or CICGLJBL_02877 or CICGLJBL_01610

62. Tripeptide (LalaDgluMdap) transport via ABC system (periplasm)
   L-alanine-D-glutamate-meso-2,6-diaminoheptanedioate [periplasm] + ATP(4-) [cytosol] + H2O [cytosol] => L-alanine-D-glutamate-meso-2,6-diaminoheptanedioate [cytosol] + ADP(3-) [cytosol] + hydron [cytosol] + phosphate [cytosol]
   Genes: (CICGLJBL_02953 and CICGLJBL_02951 and CICGLJBL_02954 and CICGLJBL_02581 and CICGLJBL_02952) or (CICGLJBL_01647 and CICGLJBL_01644 and CICGLJBL_01646 and CICGLJBL_01645) or (CICGLJBL_02953 and CICGLJBL_02951 and CICGLJBL_02952 and CICGLJBL_02954 and CICGLJBL_02955)

63. GlcNAc-anhMurNAc transport via diffusion (extracellular to periplasm)
   N-Acetyl-D-glucosamine(anhydrous)N-Acetylmuramic acid [extracellular space] <=> N-Acetyl-D-glucosamine(anhydrous)N-Acetylmuramic acid [periplasm]
   Genes: CICGLJBL_04407 or CICGLJBL_03653 or CICGLJBL_02877 or CICGLJBL_01610

64. Transport (cytoplasm to periplasm)
   Undecaprenyl phosphate-4-amino-4-deoxy-L-arabinose [cytosol] => Undecaprenyl phosphate-4-amino-4-deoxy-L-arabinose [periplasm]
   Genes: CICGLJBL_01566 and CICGLJBL_01567

65. 2-Acyl-sn-glycero-3-phosphoethanolamine (n-C12:0) transporter via facilitated diffusion (periplasm)
   2-Acyl-sn-glycero-3-phosphoethanolamine (n-C12:0) [periplasm] => 2-Acyl-sn-glycero-3-phosphoethanolamine (n-C12:0) [cytosol]
   Genes: CICGLJBL_00994

66. 2-Acyl-sn-glycero-3-phosphatidate (n-C12:0) transporter via facilitated diffusion (periplasm)
   2-dodecanoyl-sn-glycerol 3-phosphate [periplasm] => 2-dodecanoyl-sn-glycerol 3-phosphate [cytosol]
   Genes: CICGLJBL_00994

67. 2-Acyl-sn-glycero-3-phosphoglycerol (n-C18:0) transporter via facilitated diffusion (periplasm)
   2-Acyl-sn-glycero-3-phosphoglycerol (n-C18:0) [periplasm] => 2-Acyl-sn-glycero-3-phosphoglycerol (n-C18:0) [cytosol]
   Genes: CICGLJBL_00994

68. 2-Acyl-sn-glycero-3-phosphoglycerol (n-C14:1) transporter via facilitated diffusion (periplasm)
   2-Acyl-sn-glycero-3-phosphoglycerol (n-C14:1) [periplasm] => 2-Acyl-sn-glycero-3-phosphoglycerol (n-C14:1) [cytosol]
   Genes: CICGLJBL_00994

69. 2-Acyl-sn-glycero-3-phosphoglycerol (n-C16:1) transporter via facilitated diffusion (periplasm)
   2-Acyl-sn-glycero-3-phosphoglycerol (n-C16:1) [periplasm] => 2-Acyl-sn-glycero-3-phosphoglycerol (n-C16:1) [cytosol]
   Genes: CICGLJBL_00994

70. 2-Acyl-sn-glycero-3-phosphoglycerol (n-C18:1) transporter via facilitated diffusion (periplasm)
   2-Acyl-sn-glycero-3-phosphoglycerol (n-C18:1) [periplasm] => 2-Acyl-sn-glycero-3-phosphoglycerol (n-C18:1) [cytosol]
   Genes: CICGLJBL_00994

71. Phosphatidylglycerol transport via ABC system (n-C16:1, periplasm)
   ATP(4-) [cytosol] + H2O [cytosol] + Phosphatidylglycerol (dihexadec-9-enoyl, n-C16:1) [cytosol] => ADP(3-) [cytosol] + hydron [cytosol] + Phosphatidylglycerol (dihexadec-9-enoyl, n-C16:1) [periplasm] + phosphate [cytosol]
   Genes: CICGLJBL_03668

72. Phosphatidylglycerophosphate transport via ABC system (n-C12:0, periplasm)
   ATP(4-) [cytosol] + H2O [cytosol] + Phosphatidylglycerophosphate (didodecanoyl, n-C12:0) [cytosol] => ADP(3-) [cytosol] + hydron [cytosol] + Phosphatidylglycerophosphate (didodecanoyl, n-C12:0) [periplasm] + phosphate [cytosol]
   Genes: CICGLJBL_03668

73. Phosphatidylglycerophosphate transport via ABC system (n-C16:1, periplasm)
   ATP(4-) [cytosol] + H2O [cytosol] + Phosphatidylglycerophosphate (dihexadec-9-enoyl, n-C16:1) [cytosol] => ADP(3-) [cytosol] + hydron [cytosol] + Phosphatidylglycerophosphate (dihexadec-9-enoyl, n-C16:1) [periplasm] + phosphate [cytosol]
   Genes: CICGLJBL_03668

74. Phosphatidylglycerophosphate transport via ABC system (n-C18:1, periplasm)
   ATP(4-) [cytosol] + H2O [cytosol] + Phosphatidylglycerophosphate (dioctadec-11-enoyl, n-C18:1) [cytosol] => ADP(3-) [cytosol] + hydron [cytosol] + Phosphatidylglycerophosphate (dioctadec-11-enoyl, n-C18:1) [periplasm] + phosphate [cytosol]
   Genes: CICGLJBL_03668

75. Phosphatidate transport via ABC system (n-C12:0, periplasm)
   ATP(4-) [cytosol] + H2O [cytosol] + 1,2-didodecanoyl-sn-glycerol 3-phosphate [cytosol] => ADP(3-) [cytosol] + hydron [cytosol] + 1,2-didodecanoyl-sn-glycerol 3-phosphate [periplasm] + phosphate [cytosol]
   Genes: CICGLJBL_03668

76. Phosphatidate transport via ABC system (n-C18:1, periplasm)
   ATP(4-) [cytosol] + H2O [cytosol] + 1,2-dioctadec-11-enoyl-sn-glycerol 3-phosphate [cytosol] => ADP(3-) [cytosol] + hydron [cytosol] + 1,2-dioctadec-11-enoyl-sn-glycerol 3-phosphate [periplasm] + phosphate [cytosol]
   Genes: CICGLJBL_03668

77. 2-Acyl-sn-glycero-3-phosphoglycerol (n-C14:0) transporter via facilitated diffusion (periplasm)
   2-Acyl-sn-glycero-3-phosphoglycerol (n-C14:0) [periplasm] => 2-Acyl-sn-glycero-3-phosphoglycerol (n-C14:0) [cytosol]
   Genes: CICGLJBL_00994

78. 2-Acyl-sn-glycero-3-phosphoglycerol (n-C16:0) transporter via facilitated diffusion (periplasm)
   2-Acyl-sn-glycero-3-phosphoglycerol (n-C16:0) [periplasm] => 2-Acyl-sn-glycero-3-phosphoglycerol (n-C16:0) [cytosol]
   Genes: CICGLJBL_00994

79. Phosphatidylglycerol transport via ABC system (n-C16:0, periplasm)
   ATP(4-) [cytosol] + H2O [cytosol] + Phosphatidylglycerol (dihexadecanoyl, n-C16:0) [cytosol] => ADP(3-) [cytosol] + hydron [cytosol] + Phosphatidylglycerol (dihexadecanoyl, n-C16:0) [periplasm] + phosphate [cytosol]
   Genes: CICGLJBL_03668

80. Phosphatidylglycerophosphate transport via ABC system (n-C14:0, periplasm)
   ATP(4-) [cytosol] + H2O [cytosol] + Phosphatidylglycerophosphate (ditetradecanoyl, n-C14:0) [cytosol] => ADP(3-) [cytosol] + hydron [cytosol] + Phosphatidylglycerophosphate (ditetradecanoyl, n-C14:0) [periplasm] + phosphate [cytosol]
   Genes: CICGLJBL_03668

81. Maltohexaose transport via diffusion (extracellular to periplasm) irreversible
   Maltohexaose [extracellular space] => Maltohexaose [periplasm]
   Genes: CICGLJBL_05025

82. Maltohexaose transport via ABC system (periplasm)
   ATP(4-) [cytosol] + H2O [cytosol] + Maltohexaose [periplasm] => ADP(3-) [cytosol] + hydron [cytosol] + Maltohexaose [cytosol] + phosphate [cytosol]
   Genes: CICGLJBL_05028 and CICGLJBL_05030 and CICGLJBL_05029 and CICGLJBL_05026

83. 2,3-diaminopropionate transport via diffusion
   2,3-diaminopropionate [extracellular space] <=> 2,3-diaminopropionate [periplasm]
   Genes: CICGLJBL_04407 or CICGLJBL_03653 or CICGLJBL_02877 or CICGLJBL_01610

84. Murein polymerizing transglycosylase
   2 undecaprenyldiphospho-N-acetyl-(N-acetylglucosaminyl)muramoyl-L-alanyl-D-gamma-glutamyl-meso-2,6-diaminopimeloyl-D-alanyl-D-alanine(4-) [cytosol] => 2 hydron [cytosol] + Two linked disacharide pentapeptide murein units (uncrosslinked, middle of chain) [periplasm] + 2 ditrans,polycis-undecaprenyl diphosphate(3-) [cytosol]
   Genes: (CICGLJBL_03241 and CICGLJBL_04585 and CICGLJBL_00605) or (CICGLJBL_00444 and CICGLJBL_03241 and CICGLJBL_04585) or (CICGLJBL_01316 and CICGLJBL_03241 and CICGLJBL_04585) or (CICGLJBL_04527 and CICGLJBL_03241 and CICGLJBL_04585)

85. Murein polymerizing transglycosylase 2 (three linked units)
   Two linked disacharide pentapeptide murein units (uncrosslinked, middle of chain) [periplasm] + undecaprenyldiphospho-N-acetyl-(N-acetylglucosaminyl)muramoyl-L-alanyl-D-gamma-glutamyl-meso-2,6-diaminopimeloyl-D-alanyl-D-alanine(4-) [cytosol] => hydron [cytosol] + Three linked disacharide pentapeptide murein units (uncrosslinked, middle of chain) [periplasm] + ditrans,polycis-undecaprenyl diphosphate(3-) [cytosol]
   Genes: (CICGLJBL_04527 and CICGLJBL_03241 and CICGLJBL_04585) or (CICGLJBL_03241 and CICGLJBL_04585 and CICGLJBL_00605) or (CICGLJBL_00444 and CICGLJBL_03241 and CICGLJBL_04585) or (CICGLJBL_01316 and CICGLJBL_03241 and CICGLJBL_04585)

86. glucose transport via diffusion (extracellular to periplasm)
   D-glucopyranose [extracellular space] <=> D-glucopyranose [periplasm]
   Genes: CICGLJBL_04407 or CICGLJBL_03653 or CICGLJBL_02877 or CICGLJBL_01610

87. Core oligosaccharide lipid A transport via ABC system (periplasm)
   ATP(4-) [cytosol] + Core oligosaccharide lipid A [cytosol] + H2O [cytosol] => ADP(3-) [cytosol] + Core oligosaccharide lipid A [periplasm] + hydron [cytosol] + phosphate [cytosol]
   Genes: CICGLJBL_03668

88. Core oligosaccharide lipid A transport via ABC system (periplasm to extracellular)
   ATP(4-) [cytosol] + Core oligosaccharide lipid A [periplasm] + H2O [cytosol] => ADP(3-) [cytosol] + Core oligosaccharide lipid A [extracellular space] + hydron [cytosol] + phosphate [cytosol]
   Genes: CICGLJBL_03997 and CICGLJBL_00613 and CICGLJBL_04799 and CICGLJBL_00612 and CICGLJBL_00614 and CICGLJBL_04618 and CICGLJBL_04800

89. Phosphatidylethanolamine transport via ABC system (n-C14:1, periplasm)
   ATP(4-) [cytosol] + H2O [cytosol] + Phosphatidylethanolamine (ditetradec-7-enoyl, n-C14:1) [cytosol] => ADP(3-) [cytosol] + hydron [cytosol] + Phosphatidylethanolamine (ditetradec-7-enoyl, n-C14:1) [periplasm] + phosphate [cytosol]
   Genes: CICGLJBL_03668

90. Phosphatidylethanolamine transport via ABC system (n-C16:1, periplasm)
   ATP(4-) [cytosol] + H2O [cytosol] + Phosphatidylethanolamine (dihexadec-9enoyl, n-C16:1) [cytosol] => ADP(3-) [cytosol] + hydron [cytosol] + Phosphatidylethanolamine (dihexadec-9enoyl, n-C16:1) [periplasm] + phosphate [cytosol]
   Genes: CICGLJBL_03668

91. Phosphatidylglycerol transport via ABC system (n-C14:0, periplasm)
   ATP(4-) [cytosol] + H2O [cytosol] + Phosphatidylglycerol (ditetradecanoyl, n-C14:0) [cytosol] => ADP(3-) [cytosol] + hydron [cytosol] + Phosphatidylglycerol (ditetradecanoyl, n-C14:0) [periplasm] + phosphate [cytosol]
   Genes: CICGLJBL_03668

92. Phosphatidylglycerol transport via ABC system (n-C14:1, periplasm)
   ATP(4-) [cytosol] + H2O [cytosol] + Phosphatidylglycerol (ditetradec-7-enoyl, n-C14:1) [cytosol] => ADP(3-) [cytosol] + hydron [cytosol] + Phosphatidylglycerol (ditetradec-7-enoyl, n-C14:1) [periplasm] + phosphate [cytosol]
   Genes: CICGLJBL_03668

93. Phosphatidylglycerol transport via ABC system (n-C18:0, periplasm)
   ATP(4-) [cytosol] + H2O [cytosol] + Phosphatidylglycerol (dioctadecanoyl, n-C18:0) [cytosol] => ADP(3-) [cytosol] + hydron [cytosol] + Phosphatidylglycerol (dioctadecanoyl, n-C18:0) [periplasm] + phosphate [cytosol]
   Genes: CICGLJBL_03668

94. Phosphatidylglycerol transport via ABC system (n-C18:1, periplasm)
   ATP(4-) [cytosol] + H2O [cytosol] + Phosphatidylglycerol (dioctadec-11-enoyl, n-C18:1) [cytosol] => ADP(3-) [cytosol] + hydron [cytosol] + Phosphatidylglycerol (dioctadec-11-enoyl, n-C18:1) [periplasm] + phosphate [cytosol]
   Genes: CICGLJBL_03668

95. Phosphatidylglycerophosphate transport via ABC system (n-C14:1, periplasm)
   ATP(4-) [cytosol] + H2O [cytosol] + Phosphatidylglycerophosphate (ditetradec-7-enoyl, n-C14:1) [cytosol] => ADP(3-) [cytosol] + hydron [cytosol] + Phosphatidylglycerophosphate (ditetradec-7-enoyl, n-C14:1) [periplasm] + phosphate [cytosol]
   Genes: CICGLJBL_03668

96. Phosphatidylglycerophosphate transport via ABC system (n-C16:0, periplasm)
   ATP(4-) [cytosol] + H2O [cytosol] + Phosphatidylglycerophosphate (dihexadecanoyl, n-C16:0) [cytosol] => ADP(3-) [cytosol] + hydron [cytosol] + Phosphatidylglycerophosphate (dihexadecanoyl, n-C16:0) [periplasm] + phosphate [cytosol]
   Genes: CICGLJBL_03668

97. Phosphatidylglycerophosphate transport via ABC system (n-C18:0, periplasm)
   ATP(4-) [cytosol] + H2O [cytosol] + Phosphatidylglycerophosphate (dioctadecanoyl, n-C18:0) [cytosol] => ADP(3-) [cytosol] + hydron [cytosol] + Phosphatidylglycerophosphate (dioctadecanoyl, n-C18:0) [periplasm] + phosphate [cytosol]
   Genes: CICGLJBL_03668

98. Phosphatidylglycerol transport via ABC system (n-C12:0, periplasm)
   ATP(4-) [cytosol] + H2O [cytosol] + Phosphatidylglycerol (didodecanoyl, n-C12:0) [cytosol] => ADP(3-) [cytosol] + hydron [cytosol] + Phosphatidylglycerol (didodecanoyl, n-C12:0) [periplasm] + phosphate [cytosol]
   Genes: CICGLJBL_03668

99. Phosphatidylethanolamine transport via ABC system (n-C14:0, periplasm)
   ATP(4-) [cytosol] + H2O [cytosol] + Phosphatidylethanolamine (ditetradecanoyl, n-C14:0) [cytosol] => ADP(3-) [cytosol] + hydron [cytosol] + Phosphatidylethanolamine (ditetradecanoyl, n-C14:0) [periplasm] + phosphate [cytosol]
   Genes: CICGLJBL_03668

100. 2-Acyl-sn-glycero-3-phosphoethanolamine (n-C14:1) transporter via facilitated diffusion (periplasm)
   2-Acyl-sn-glycero-3-phosphoethanolamine (n-C14:1) [periplasm] => 2-Acyl-sn-glycero-3-phosphoethanolamine (n-C14:1) [cytosol]
   Genes: CICGLJBL_00994

101. 2-Acyl-sn-glycero-3-phosphoethanolamine (n-C16:1) transporter via facilitated diffusion (periplasm)
   2-Acyl-sn-glycero-3-phosphoethanolamine (n-C16:1) [periplasm] => 2-Acyl-sn-glycero-3-phosphoethanolamine (n-C16:1) [cytosol]
   Genes: CICGLJBL_00994

102. 2-Acyl-sn-glycero-3-phosphatidate (n-C16:1) transporter via facilitated diffusion (periplasm)
   2-hexadec-9-enoyl-sn-glycerol 3-phosphate [periplasm] => 2-hexadec-9-enoyl-sn-glycerol 3-phosphate [cytosol]
   Genes: CICGLJBL_00994

103. 2-Acyl-sn-glycero-3-phosphatidate (n-C18:1) transporter via facilitated diffusion (periplasm)
   2-octadec-11-enoyl-sn-glycerol 3-phosphate [periplasm] => 2-octadec-11-enoyl-sn-glycerol 3-phosphate [cytosol]
   Genes: CICGLJBL_00994

104. 2-Acyl-sn-glycero-3-phosphoglycerol (n-C12:0) transporter via facilitated diffusion (periplasm)
   2-Acyl-sn-glycero-3-phosphoglycerol (n-C12:0) [periplasm] => 2-Acyl-sn-glycero-3-phosphoglycerol (n-C12:0) [cytosol]
   Genes: CICGLJBL_00994

105. Phosphatidate transport via ABC system (n-C14:1, periplasm)
   ATP(4-) [cytosol] + H2O [cytosol] + 1,2-ditetradec-7-enoyl-sn-glycerol 3-phosphate [cytosol] => ADP(3-) [cytosol] + hydron [cytosol] + 1,2-ditetradec-7-enoyl-sn-glycerol 3-phosphate [periplasm] + phosphate [cytosol]
   Genes: CICGLJBL_03668

106. Phosphatidate transport via ABC system (n-C16:1, periplasm)
   ATP(4-) [cytosol] + H2O [cytosol] + 1,2-dihexadec-9-enoyl-sn-glycerol 3-phosphate [cytosol] => ADP(3-) [cytosol] + hydron [cytosol] + 1,2-dihexadec-9-enoyl-sn-glycerol 3-phosphate [periplasm] + phosphate [cytosol]
   Genes: CICGLJBL_03668

107. Phosphatidate transport via ABC system (n-C18:0, periplasm)
   ATP(4-) [cytosol] + H2O [cytosol] + 1,2-dioctadecanoyl-sn-glycerol 3-phosphate [cytosol] => ADP(3-) [cytosol] + hydron [cytosol] + 1,2-dioctadecanoyl-sn-glycerol 3-phosphate [periplasm] + phosphate [cytosol]
   Genes: CICGLJBL_03668

108. Phosphatidylethanolamine transport via ABC system (n-C12:0, periplasm)
   ATP(4-) [cytosol] + H2O [cytosol] + Phosphatidylethanolamine (didodecanoyl, n-C12:0) [cytosol] => ADP(3-) [cytosol] + hydron [cytosol] + Phosphatidylethanolamine (didodecanoyl, n-C12:0) [periplasm] + phosphate [cytosol]
   Genes: CICGLJBL_03668

109. DsbA protein reoxidation reaction (aerobic)
   Periplasmic protein disulfide isomerase I (reduced) [periplasm] + ubiquinone-8 [cytosol] => Periplasmic protein disulfide isomerase I (oxidized) [periplasm] + ubiquinol-8 [cytosol]
   Genes: CICGLJBL_03021 and CICGLJBL_05224

110. Thiol:disulfide reductase (DsbC)
   Protein disulfide isomerase II (oxidized) [periplasm] + Fused thiol:disulfide interchange protein (reduced) [cytosol] => Protein disulfide isomerase II (reduced) [periplasm] + Fused thiol:disulfide interchange protein (oxidized) [cytosol]
   Genes: CICGLJBL_00917 and CICGLJBL_04921

111. 2-Acyl-sn-glycero-3-phosphoethanolamine (n-C18:1) transporter via facilitated diffusion (periplasm)
   2-Acyl-sn-glycero-3-phosphoethanolamine (n-C18:1) [periplasm] => 2-Acyl-sn-glycero-3-phosphoethanolamine (n-C18:1) [cytosol]
   Genes: CICGLJBL_00994

112. 2-Acyl-sn-glycero-3-phosphatidate (n-C14:0) transporter via facilitated diffusion (periplasm)
   2-tetradecanoyl-sn-glycerol 3-phosphate [periplasm] => 2-tetradecanoyl-sn-glycerol 3-phosphate [cytosol]
   Genes: CICGLJBL_00994

113. 2-Acyl-sn-glycero-3-phosphatidate (n-C16:0) transporter via facilitated diffusion (periplasm)
   2-hexadecanoyl-sn-glycerol 3-phosphate [periplasm] => 2-hexadecanoyl-sn-glycerol 3-phosphate [cytosol]
   Genes: CICGLJBL_00994

114. 2-Acyl-sn-glycero-3-phosphatidate (n-C18:0) transporter via facilitated diffusion (periplasm)
   2-octadecanoyl-sn-glycerol 3-phosphate [periplasm] => 2-octadecanoyl-sn-glycerol 3-phosphate [cytosol]
   Genes: CICGLJBL_00994

115. 2-Acyl-sn-glycero-3-phosphatidate (n-C14:1) transporter via facilitated diffusion (periplasm)
   2-tetradec-7-enoyl-sn-glycerol 3-phosphate [periplasm] => 2-tetradec-7-enoyl-sn-glycerol 3-phosphate [cytosol]
   Genes: CICGLJBL_00994

116. Phosphatidylethanolamine transport via ABC system (n-C18:1, periplasm)
   ATP(4-) [cytosol] + H2O [cytosol] + Phosphatidylethanolamine (dioctadec-11-enoyl, n-C18:1) [cytosol] => ADP(3-) [cytosol] + hydron [cytosol] + Phosphatidylethanolamine (dioctadec-11-enoyl, n-C18:1) [periplasm] + phosphate [cytosol]
   Genes: CICGLJBL_03668

117. Thiol:disulfide reductase (DsbG)
   Fused thiol:disulfide interchange protein (reduced) [cytosol] + Periplasmic disulfide isomerase/thiol-disulphide oxidase (oxidized) [periplasm] => Fused thiol:disulfide interchange protein (oxidized) [cytosol] + Periplasmic disulfide isomerase/thiol-disulphide oxidase (reduced) [periplasm]
   Genes: CICGLJBL_04033 and CICGLJBL_04921

118. Arabinose modified core oligosaccharide lipid A transport via ABC system (periplasm to extracellular)
   4-Amino-4-deoxy-L-arabinose modified core oligosaccharide lipid A [periplasm] + ATP(4-) [cytosol] + H2O [cytosol] => 4-Amino-4-deoxy-L-arabinose modified core oligosaccharide lipid A [extracellular space] + ADP(3-) [cytosol] + hydron [cytosol] + phosphate [cytosol]
   Genes: CICGLJBL_04799 and CICGLJBL_04800 and CICGLJBL_00614 and CICGLJBL_00612 and CICGLJBL_00613 and CICGLJBL_04618 and CICGLJBL_03997

119. Enterobacterial common antigen (x4) core oligosaccharide lipid A transport via ABC system (periplasm to extracellular)
   ATP(4-) [cytosol] + (enterobacterial common antigen)x4 core oligosaccharide lipid A [periplasm] + H2O [cytosol] => ADP(3-) [cytosol] + (enterobacterial common antigen)x4 core oligosaccharide lipid A [extracellular space] + hydron [cytosol] + phosphate [cytosol]
   Genes: CICGLJBL_04799 and CICGLJBL_04800 and CICGLJBL_00614 and CICGLJBL_00612 and CICGLJBL_00613 and CICGLJBL_04618 and CICGLJBL_03997

120. Core oligosaccharide lipid A diphosphate transport via ABC system (periplasm to extracellular)
   ATP(4-) [cytosol] + Core oligosaccharide lipid A diphosphate [periplasm] + H2O [cytosol] => ADP(3-) [cytosol] + Core oligosaccharide lipid A diphosphate [extracellular space] + hydron [cytosol] + phosphate [cytosol]
   Genes: CICGLJBL_04799 and CICGLJBL_04800 and CICGLJBL_00614 and CICGLJBL_00612 and CICGLJBL_00613 and CICGLJBL_04618 and CICGLJBL_03997

121. 23dhbsz3 Fe III transport via ABC system periplasm
   ATP(4-) [cytosol] + 2-3-dihydroxybenzoylserine trimer-Fe-III [periplasm] + H2O [cytosol] => ADP(3-) [cytosol] + 2-3-dihydroxybenzoylserine trimer-Fe-III [cytosol] + hydron [cytosol] + phosphate [cytosol]
   Genes: CICGLJBL_04050 and CICGLJBL_04049 and CICGLJBL_04048 and CICGLJBL_04046

122. FAD transporter, periplasm
   FAD [cytosol] => FAD [periplasm]
   Genes: CICGLJBL_01928

123. Transport of poly-?-1,6-N-acetyl-D-glucosamine (poly-?-1,6-N-acetyl-D-glucosamine synthase)
   Poly-?-1,6-N-acetyl-D-glucosamine [cytosol] => Poly-?-1,6-N-acetyl-D-glucosamine [periplasm]
   Genes: CICGLJBL_03402 and CICGLJBL_03401

124. FAD transport, outer membrane
   FAD [periplasm] <=> FAD [extracellular space]
   Genes: CICGLJBL_04407 or CICGLJBL_01610 or CICGLJBL_02877 or CICGLJBL_03653

125. 1-O-methyl-Beta-D-glucuronate via diffusion (extracellular)
   1-O-methyl-Beta-D-glucuronate [extracellular space] <=> 1-O-methyl-Beta-D-glucuronate [periplasm]
   Genes: CICGLJBL_02877 or CICGLJBL_04407 or CICGLJBL_01610 or CICGLJBL_03653

126. FMN transporter, periplasm
   FMN [cytosol] => FMN [periplasm]
   Genes: CICGLJBL_01928

127. FMN transport, outer membrane
   FMN [periplasm] <=> FMN [extracellular space]
   Genes: CICGLJBL_03653 or CICGLJBL_04407 or CICGLJBL_01610 or CICGLJBL_02877

128. manganese transport in via permease (no H+)
   manganese(2+) [cytosol] => manganese(2+) [periplasm]
   Genes: CICGLJBL_02179

129. O16 antigen (x4) core oligosaccharide lipid A transport via ABC system (periplasm to extracellular)
   ATP(4-) [cytosol] + H2O [cytosol] + (O16 antigen)x4 core oligosaccharide lipid A [periplasm] => ADP(3-) [cytosol] + hydron [cytosol] + (O16 antigen)x4 core oligosaccharide lipid A [extracellular space] + phosphate [cytosol]
   Genes: CICGLJBL_04799 and CICGLJBL_04800 and CICGLJBL_00614 and CICGLJBL_00612 and CICGLJBL_00613 and CICGLJBL_04618 and CICGLJBL_03997

130. Phosphoethanolamine lipid A transport via ABC system (periplasm to extracellular)
   ATP(4-) [cytosol] + Phosphoethanolamine KDO(2)-lipid (A) [periplasm] + H2O [cytosol] => ADP(3-) [cytosol] + Phosphoethanolamine KDO(2)-lipid (A) [extracellular space] + hydron [cytosol] + phosphate [cytosol]
   Genes: CICGLJBL_04799 and CICGLJBL_04800 and CICGLJBL_00614 and CICGLJBL_00612 and CICGLJBL_00613 and CICGLJBL_04618 and CICGLJBL_03997

131. O16 antigen (flippase, cytoplasm to periplasm)
   O16 antigen undecaprenyl diphosphate [cytosol] => O16 antigen undecaprenyl diphosphate [periplasm]
   Genes: GAP

132. Phosphoethanolamine lipid IVa transport via vector periplasm to extracellular
   1' Phosphoethanolamin lipidIVa [periplasm] => Periplasmic lipid A binding protein [periplasm] + 1' Phosphoethanolamin lipidIVa [extracellular space]
   Genes: CICGLJBL_02860

Subsystem: Transport